One subsystem of GCF_009874155.1 (pascalaldo/bigg_models_data), a genome-scale metabolic model of an organism or community that the file does not name: 56 reactions and 62 genes.
The model file names no subsystems; reactions are grouped by the subsystem or pathway that their identifiers have in BiGG, VMH, KEGG or MetaCyc, so a group may be only a fragment of its pathway.

1. 1,2 diacylglycerol transport via flipping (periplasm to cytoplasm, n-C16:0)
   1,2-Diacyl-sn-glycerol (dihexadecanoyl, n-C16:0) [periplasm] -> 1,2-Diacyl-sn-glycerol (dihexadecanoyl, n-C16:0) [cytosol]

2. Acetaldehyde reversible transport (periplasm)
   Acetaldehyde [periplasm] <-> Acetaldehyde [cytosol]
   Genes: none (spontaneous)

3. Adenine transport via proton symport (reversible) (periplasm)
   Adenine [periplasm] + H+ [periplasm] -> Adenine [cytosol] + H+ [cytosol]
   Genes: CLOINNGCF_009874155_18690

4. AEP transport via ABC system periplasm
   2-Aminoethylphosphonate [periplasm] + ATP [cytosol] + H2O [cytosol] -> 2-Aminoethylphosphonate [cytosol] + ADP [cytosol] + H+ [cytosol] + Phosphate [cytosol]
   Genes: CLOINNGCF_009874155_03830 or (CLOINNGCF_009874155_17585 and CLOINNGCF_009874155_19235 and CLOINNGCF_009874155_19240)

5. Quorum signal AI-2 exporter
   (2R,4S)-2-methyl-2,3,3,4-tetrahydroxytetrahydrofuran [cytosol] -> (2R,4S)-2-methyl-2,3,3,4-tetrahydroxytetrahydrofuran [periplasm]
   Genes: CLOINNGCF_009874155_19130

6. D-alanyl-D-alanine (DalaDala) transport via ABC system (periplasm)
   D-Alanyl-D-alanine [periplasm] + ATP [cytosol] + H2O [cytosol] -> ADP [cytosol] + D-Alanyl-D-alanine [cytosol] + H+ [cytosol] + Phosphate [cytosol]
   Genes: CLOINNGCF_009874155_14625 or CLOINNGCF_009874155_14630 or (CLOINNGCF_009874155_14625 and CLOINNGCF_009874155_14630)

7. L-aspartate transport via ABC system (periplasm), EC 3.6.3.21
   L-Aspartate [periplasm] + ATP [cytosol] + H2O [cytosol] -> ADP [cytosol] + L-Aspartate [cytosol] + H+ [cytosol] + Phosphate [cytosol]
   Genes: CLOINNGCF_009874155_20110

8. Succinate:aspartate antiporter (periplasm)
   L-Aspartate [periplasm] + Succinate [cytosol] <-> L-Aspartate [cytosol] + Succinate [periplasm]
   Genes: CLOINNGCF_009874155_20610

9. Succinate:fumarate antiporter (periplasm)
   Fumarate [periplasm] + Succinate [cytosol] <-> Fumarate [cytosol] + Succinate [periplasm]
   Genes: CLOINNGCF_009874155_20610

10. Succinate:malate antiporter (periplasm)
   L-Malate [periplasm] + Succinate [cytosol] <-> L-Malate [cytosol] + Succinate [periplasm]
   Genes: CLOINNGCF_009874155_20610

11. Calcium transport via ABC system (periplasm), EC 3.6.3.8
   ATP [cytosol] + Calcium [periplasm] + H2O [cytosol] -> ADP [cytosol] + Calcium [cytosol] + H+ [cytosol] + Phosphate [cytosol]
   Genes: CLOINNGCF_009874155_17135

12. Cellobiose transport via PEPPyr PTS
   Cellobiose [extracellular space] + Phosphoenolpyruvate [cytosol] -> 6-Phospho-beta-D-glucosyl-(1,4)-D-glucose [cytosol] + Pyruvate [cytosol]
   Genes: CLOINNGCF_009874155_13995 or CLOINNGCF_009874155_18080 or (CLOINNGCF_009874155_01780 and CLOINNGCF_009874155_01790) or (CLOINNGCF_009874155_07890 and CLOINNGCF_009874155_14655) or (CLOINNGCF_009874155_07890 and CLOINNGCF_009874155_13945 and CLOINNGCF_009874155_14655) or (CLOINNGCF_009874155_01790 and CLOINNGCF_009874155_07890 and CLOINNGCF_009874155_13385 and CLOINNGCF_009874155_13945 and CLOINNGCF_009874155_14655) or (CLOINNGCF_009874155_07890 and CLOINNGCF_009874155_13940 and CLOINNGCF_009874155_13945 and CLOINNGCF_009874155_14655 and CLOINNGCF_009874155_18075)

13. CO2 transporter via diffusion (periplasm)
   CO2 [periplasm] <-> CO2 [cytosol]
   Genes: none (spontaneous)

14. Co transport via diffusion (periplasm to cytosol)
   Carbon monoxide [periplasm] <-> Carbon monoxide [cytosol]
   Genes: none (spontaneous)

15. D-alanine transport via ABC peptide transporter
   D-Alanine [periplasm] + ATP [cytosol] + H2O [cytosol] -> ADP [cytosol] + D-Alanine [cytosol] + H+ [cytosol] + Phosphate [cytosol]
   Genes: CLOINNGCF_009874155_01480

16. FAD transporter, periplasm
   FAD [cytosol] -> FAD [periplasm]
   Genes: CLOINNGCF_009874155_16200

17. Formaldehyde transport via diffusion (periplasm)
   Formaldehyde [periplasm] <-> Formaldehyde [cytosol]
   Genes: none (spontaneous)

18. Iron (II) transport via ABC system (GTP) (periplasm)
   Fe2+ [periplasm] + GTP [cytosol] + H2O [cytosol] -> Fe2+ [cytosol] + GDP [cytosol] + H+ [cytosol] + Phosphate [cytosol]
   Genes: CLOINNGCF_009874155_08730 or CLOINNGCF_009874155_14395

19. Iron (III) transport via ABC system (GTP) (periplasm)
   Iron (Fe3+) [periplasm] + GTP [cytosol] + H2O [cytosol] -> Iron (Fe3+) [cytosol] + GDP [cytosol] + H+ [cytosol] + Phosphate [cytosol]
   Genes: CLOINNGCF_009874155_14395

20. FMN transporter, periplasm
   FMN C17H19N4O9P [cytosol] -> FMN C17H19N4O9P [periplasm]
   Genes: CLOINNGCF_009874155_16200

21. Fructose transport via PEP:Pyr PTS (f6p generating) (periplasm)
   D-Fructose [periplasm] + Phosphoenolpyruvate [cytosol] -> D-Fructose 6-phosphate [cytosol] + Pyruvate [cytosol]
   Genes: (CLOINNGCF_009874155_10460 and CLOINNGCF_009874155_17850) or (CLOINNGCF_009874155_16370 and CLOINNGCF_009874155_17850) or (CLOINNGCF_009874155_16370 and CLOINNGCF_009874155_19680)

22. D-fructose transport via PEP:Pyr PTS (periplasm)
   D-Fructose [periplasm] + Phosphoenolpyruvate [cytosol] -> D-Fructose 1-phosphate [cytosol] + Pyruvate [cytosol]
   Genes: CLOINNGCF_009874155_01380

23. Fumarate transport via proton symport (3 H) (periplasm)
   Fumarate [periplasm] + 3 H+ [periplasm] -> Fumarate [cytosol] + 3 H+ [cytosol]
   Genes: CLOINNGCF_009874155_20610

24. D-galactose transport via ABC system (periplasm), EC 3.6.3.17
   ATP [cytosol] + D-Galactose [periplasm] + H2O [cytosol] -> ADP [cytosol] + D-Galactose [cytosol] + H+ [cytosol] + Phosphate [cytosol]
   Genes: CLOINNGCF_009874155_05375 or CLOINNGCF_009874155_05380 or (CLOINNGCF_009874155_05375 and CLOINNGCF_009874155_05380) or (CLOINNGCF_009874155_05375 and CLOINNGCF_009874155_08860)

25. D-glucose transport via ABC system (periplasm), EC 3.6.3.17
   ATP [cytosol] + D-Glucose [periplasm] + H2O [cytosol] -> ADP [cytosol] + D-Glucose [cytosol] + H+ [cytosol] + Phosphate [cytosol]
   Genes: CLOINNGCF_009874155_05380 or CLOINNGCF_009874155_19240 or (CLOINNGCF_009874155_05375 and CLOINNGCF_009874155_05380) or (CLOINNGCF_009874155_05375 and CLOINNGCF_009874155_08860)

26. D-glucose transport via PEP:Pyr PTS (periplasm)
   D-Glucose [periplasm] + Phosphoenolpyruvate [cytosol] -> D-Glucose 6-phosphate [cytosol] + Pyruvate [cytosol]
   Genes: CLOINNGCF_009874155_18355 or (CLOINNGCF_009874155_10460 and CLOINNGCF_009874155_17850) or (CLOINNGCF_009874155_16370 and CLOINNGCF_009874155_17850) or (CLOINNGCF_009874155_16370 and CLOINNGCF_009874155_19680)

27. Glycerol transport via channel (periplasm)
   Glycerol [cytosol] <-> Glycerol [periplasm]
   Genes: none (spontaneous)

28. Guanine transport in via proton symport (periplasm)
   Guanine [periplasm] + H+ [periplasm] -> Guanine [cytosol] + H+ [cytosol]
   Genes: CLOINNGCF_009874155_20360

29. Guanine transport via diffusion (periplasm)
   Guanine [periplasm] <-> Guanine [cytosol]

30. H2O transport via diffusion (periplasm)
   H2O [periplasm] <-> H2O [cytosol]
   Genes: none (spontaneous)

31. Hydrogen transport diffusion (periplasm)
   Hydrogen [periplasm] <-> Hydrogen [cytosol]
   Genes: none (spontaneous)

32. Hypoxanthine transport in via proton symport (periplasm)
   H+ [periplasm] + Hypoxanthine [periplasm] -> H+ [cytosol] + Hypoxanthine [cytosol]
   Genes: CLOINNGCF_009874155_20360

33. 2-O-alpha-mannosyl-D-glycerate transport via PEP:Pyr PTS (periplasm)
   2(alpha-D-Mannosyl)-D-glycerate [periplasm] + Phosphoenolpyruvate [cytosol] -> 2(alpha-D-Mannosyl-6-phosphate)-D-glycerate [cytosol] + Pyruvate [cytosol]
   Genes: CLOINNGCF_009874155_01390

34. Magnesium transport in via proton symport (periplasm)
   H+ [periplasm] + Magnesium [periplasm] -> H+ [cytosol] + Magnesium [cytosol]
   Genes: CLOINNGCF_009874155_09825

35. Manganese transport in via permease (no H+)
   Manganese [cytosol] -> Manganese [periplasm]
   Genes: CLOINNGCF_009874155_18530

36. Mannitol transport via PEP:Pyr PTS (periplasm)
   D-Mannitol [periplasm] + Phosphoenolpyruvate [cytosol] -> D-Mannitol 1-phosphate [cytosol] + Pyruvate [cytosol]
   Genes: CLOINNGCF_009874155_13895 or (CLOINNGCF_009874155_10870 and CLOINNGCF_009874155_11945) or (CLOINNGCF_009874155_16000 and CLOINNGCF_009874155_16005)

37. Phosphatidate transport via ABC system (n-C16:0, periplasm)
   ATP [cytosol] + H2O [cytosol] + 1,2-dihexadecanoyl-sn-glycerol 3-phosphate [cytosol] -> ADP [cytosol] + H+ [cytosol] + 1,2-dihexadecanoyl-sn-glycerol 3-phosphate [periplasm] + Phosphate [cytosol]
   Genes: CLOINNGCF_009874155_01070 or CLOINNGCF_009874155_12945 or CLOINNGCF_009874155_15535

38. Phosphatidylglycerol transport via ABC system (n-C16:0, periplasm)
   ATP [cytosol] + H2O [cytosol] + Phosphatidylglycerol (dihexadecanoyl, n-C16:0) [cytosol] -> ADP [cytosol] + H+ [cytosol] + Phosphatidylglycerol (dihexadecanoyl, n-C16:0) [periplasm] + Phosphate [cytosol]
   Genes: CLOINNGCF_009874155_01070 or CLOINNGCF_009874155_12945 or CLOINNGCF_009874155_15535

39. Phosphatidylglycerophosphate transport via ABC system (n-C16:0, periplasm)
   ATP [cytosol] + H2O [cytosol] + Phosphatidylglycerophosphate (dihexadecanoyl, n-C16:0) [cytosol] -> ADP [cytosol] + H+ [cytosol] + Phosphatidylglycerophosphate (dihexadecanoyl, n-C16:0) [periplasm] + Phosphate [cytosol]
   Genes: CLOINNGCF_009874155_01070 or CLOINNGCF_009874155_12945 or CLOINNGCF_009874155_15535

40. L-Prolinylglycine (Pro-Gly) transport via ABC system (periplasm)
   ATP [cytosol] + H2O [cytosol] + L-Prolinylglycine [periplasm] -> ADP [cytosol] + H+ [cytosol] + Phosphate [cytosol] + L-Prolinylglycine [cytosol]
   Genes: CLOINNGCF_009874155_14625 or CLOINNGCF_009874155_14630 or (CLOINNGCF_009874155_14625 and CLOINNGCF_009874155_14630)

41. R 3 Hydroxy acid transport diffusion C101   periplasm
   3 Hydroxy 4Z decenic acid [periplasm] <-> 3 Hydroxy 4Z decenic acid [cytosol]

42. R 3 Hydroxy acid transport diffusion C120   periplasm
   3 Hydroxydodecanoic acid [periplasm] <-> 3 Hydroxydodecanoic acid [cytosol]

43. Chromate transport via ABC system (periplasm)
   ATP [cytosol] + Chromate [periplasm] + H2O [cytosol] -> ADP [cytosol] + Chromate [cytosol] + H+ [cytosol] + Phosphate [cytosol]
   Genes: CLOINNGCF_009874155_10965 or CLOINNGCF_009874155_17580

44. Chromate transport out via proton antiport (cytoplasm to periplasm)
   Chromate [cytosol] + H+ [periplasm] -> Chromate [periplasm] + H+ [cytosol]
   Genes: CLOINNGCF_009874155_16895

45. L-cysteine export via ABC system (cytoplasm to periplasm), EC 3.6.3.21
   ATP [cytosol] + L-Cysteine [cytosol] + H2O [cytosol] -> ADP [cytosol] + L-Cysteine [periplasm] + H+ [cytosol] + Phosphate [cytosol]
   Genes: CLOINNGCF_009874155_08385

46. L-cysteine uptake via ABC system (periplasm), EC 3.6.3.21
   ATP [cytosol] + L-Cysteine [periplasm] + H2O [cytosol] -> ADP [cytosol] + L-Cysteine [cytosol] + H+ [cytosol] + Phosphate [cytosol]
   Genes: CLOINNGCF_009874155_10160 or CLOINNGCF_009874155_18165

47. L-cysteine export via facilitated transport
   L-Cysteine [cytosol] -> L-Cysteine [periplasm]
   Genes: CLOINNGCF_009874155_18840 or CLOINNGCF_009874155_21650

48. Glycine betaine transport via ABC system (periplasm)
   ATP [cytosol] + Glycine betaine [periplasm] + H2O [cytosol] -> ADP [cytosol] + Glycine betaine [cytosol] + H+ [cytosol] + Phosphate [cytosol]
   Genes: CLOINNGCF_009874155_01190 or CLOINNGCF_009874155_04090

49. Glycine betaine transport via proton antiport (periplasm)
   Glycine betaine [cytosol] + H+ [periplasm] -> Glycine betaine [periplasm] + H+ [cytosol]

50. Glutathione export via ABC system (cytoplasm to periplasm)
   ATP [cytosol] + Reduced glutathione [cytosol] + H2O [cytosol] -> ADP [cytosol] + Reduced glutathione [periplasm] + H+ [cytosol] + Phosphate [cytosol]
   Genes: CLOINNGCF_009874155_06070 or CLOINNGCF_009874155_08385

51. Reduced glutathione via ABC system (periplasm)
   ATP [cytosol] + Reduced glutathione [periplasm] + H2O [cytosol] -> ADP [cytosol] + Reduced glutathione [cytosol] + H+ [cytosol] + Phosphate [cytosol]
   Genes: CLOINNGCF_009874155_14630

52. H+/K+ gastric/non-gastric P-ATPase and ABC ATPase (periplasm), EC 3.6.3.10, 3.6.3.12
   ATP [cytosol] + H2O [cytosol] + Potassium [periplasm] -> ADP [cytosol] + H+ [periplasm] + Potassium [cytosol] + Phosphate [cytosol]
   Genes: CLOINNGCF_009874155_05935 and CLOINNGCF_009874155_05940

53. Ammonium transport out via K+ antiport (periplasm)
   Potassium [cytosol] + Ammonium [periplasm] -> Potassium [periplasm] + Ammonium [cytosol]

54. L-valine transport via ABC system (periplasm)
   ATP [cytosol] + H2O [cytosol] + L-Valine [periplasm] -> ADP [cytosol] + H+ [cytosol] + Phosphate [cytosol] + L-Valine [cytosol]
   Genes: CLOINNGCF_009874155_01480 or CLOINNGCF_009874155_01485 or (CLOINNGCF_009874155_01480 and CLOINNGCF_009874155_01485) or (CLOINNGCF_009874155_01485 and CLOINNGCF_009874155_01495) or (CLOINNGCF_009874155_01480 and CLOINNGCF_009874155_01485 and CLOINNGCF_009874155_01495)

55. L-valine transport out via proton antiport (periplasm)
   H+ [periplasm] + L-Valine [cytosol] -> H+ [cytosol] + L-Valine [periplasm]
   Genes: CLOINNGCF_009874155_19845

56. L-valine reversible transport via proton symport (periplasm)
   H+ [periplasm] + L-Valine [periplasm] -> H+ [cytosol] + L-Valine [cytosol]
   Genes: CLOINNGCF_009874155_19845

Subsystem: Transport, Inner Membrane